Transport, Outer Membrane Porin in an organism or community that the file does not name (part 1 of 2)
Subsystem of 157 (SBRG/bigg_models), a genome-scale metabolic model of an organism or community that the file does not name. It holds 271 reactions and 6 genes.

reaction | equation | compartment | EC | gene rule | PMID
(R)-Propane-1,2-diol transport via diffusion (extracellular to periplasm) | (R)-Propane-1,2-diol [extracellular] <=> (R)-Propane-1,2-diol [periplasm] | several | - | NRG857_01310 or NRG857_04245 or NRG857_06915 or NRG857_11240 | -
(S)-Propane-1,2-diol transport via diffusion (extracellular to periplasm) | (S)-Propane-1,2-diol [extracellular] <=> (S)-Propane-1,2-diol [periplasm] | several | - | NRG857_01310 or NRG857_04245 or NRG857_06915 or NRG857_11240 | -
23cAMP transport via diffusion (extracellular to periplasm) | 2',3'-Cyclic AMP [extracellular] <=> 2',3'-Cyclic AMP [periplasm] | several | - | NRG857_01310 or NRG857_04245 or NRG857_06915 or NRG857_11240 | -
23cCMP transport via diffusion (extracellular to periplasm) | 2',3'-Cyclic CMP [extracellular] <=> 2',3'-Cyclic CMP [periplasm] | several | - | NRG857_01310 or NRG857_04245 or NRG857_06915 or NRG857_11240 | -
23cGMP transport via diffusion (extracellular to periplasm) | 2',3'-Cyclic GMP [extracellular] <=> 2',3'-Cyclic GMP [periplasm] | several | - | NRG857_01310 or NRG857_04245 or NRG857_06915 or NRG857_11240 | -
23cUMP transport via diffusion (extracellular to periplasm) | 2',3'-Cyclic UMP [extracellular] <=> 2',3'-Cyclic UMP [periplasm] | several | - | NRG857_01310 or NRG857_04245 or NRG857_06915 or NRG857_11240 | -
2,3-diaminopropionate transport via diffusion | 2,3-diaminopropionate [extracellular] <=> 2,3-diaminopropionate [periplasm] | several | - | NRG857_01310 or NRG857_04245 or NRG857_06915 or NRG857_11240 | -
Meso-2,6-Diaminoheptanedioate transport via diffusion (extracellular to periplasm) | meso-2,6-Diaminoheptanedioate [extracellular] <=> meso-2,6-Diaminoheptanedioate [periplasm] | several | - | NRG857_01310 or NRG857_04245 or NRG857_06915 or NRG857_11240 | -
Dihydroxyphenylacetaldehyde transport via diffusion (extracellular to periplasm) | 3,4-Dihydroxyphenylacetaldehyde [extracellular] <=> 3,4-Dihydroxyphenylacetaldehyde [periplasm] | several | - | NRG857_01310 or NRG857_04245 or NRG857_06915 or NRG857_11240 | -
3AMP transport via diffusion (extracellular to periplasm) | 3'-AMP [extracellular] <=> 3'-AMP [periplasm] | several | - | NRG857_01310 or NRG857_04245 or NRG857_06915 or NRG857_11240 | -
3CMP transport via diffusion (extracellular to periplasm) | 3'-cmp [extracellular] <=> 3'-cmp [periplasm] | several | - | NRG857_01310 or NRG857_04245 or NRG857_06915 or NRG857_11240 | -
3GMP transport via diffusion (extracellular to periplasm) | 3'-GMP [extracellular] <=> 3'-GMP [periplasm] | several | - | NRG857_04245 or NRG857_06915 or NRG857_11240 or NRG857_01310 | -
3-hydroxypropionate transport via diffusion (extracellular to periplasm) | 3-Hydroxypropanoate [extracellular] <=> 3-Hydroxypropanoate [periplasm] | several | - | NRG857_06915 or NRG857_04245 or NRG857_11240 or NRG857_01310 | -
LalaDgluMdap (tripeptide) transport via diffusion (extracellular to periplasm) | L-alanine-D-glutamate-meso-2,6-diaminoheptanedioate [extracellular] <=> L-alanine-D-glutamate-meso-2,6-diaminoheptanedioate [periplasm] | several | - | NRG857_01310 or NRG857_04245 or NRG857_06915 or NRG857_11240 | -
3UMP transport via diffusion (extracellular to periplasm) | 3'-UMP [extracellular] <=> 3'-UMP [periplasm] | several | - | NRG857_01310 or NRG857_04245 or NRG857_06915 or NRG857_11240 | -
4-hydroxyphenylacetaldehyde transport via diffusion (extracellular to periplasm) | 4-Hydroxyphenylacetaldehyde [extracellular] <=> 4-Hydroxyphenylacetaldehyde [periplasm] | several | - | NRG857_01310 or NRG857_04245 or NRG857_06915 or NRG857_11240 | -
LalaDgluMdapDala (pentapeptide) transport via diffusion (extracellular to periplasm) | L-alanine-D-glutamate-meso-2,6-diaminoheptanedioate-D-alanine [extracellular] <=> L-alanine-D-glutamate-meso-2,6-diaminoheptanedioate-D-alanine [periplasm] | several | - | NRG857_01310 or NRG857_04245 or NRG857_06915 or NRG857_11240 | -
5-Dehydro-D-gluconate transport via diffusion (extracellular to periplasm) | 5-Dehydro-D-gluconate [extracellular] <=> 5-Dehydro-D-gluconate [periplasm] | several | - | NRG857_01310 or NRG857_04245 or NRG857_11240 or NRG857_06915 | -
5-Methylthio-D-ribose transport via proton diffusion (extracellular to periplasm) | 5-Methylthio-D-ribose [extracellular] <=> 5-Methylthio-D-ribose [periplasm] | several | - | NRG857_06915 or NRG857_04245 or NRG857_11240 or NRG857_01310 | -
4-aminobutyrate transport via diffusion (extracellular to periplasm) | 4-Aminobutanoate [extracellular] <=> 4-Aminobutanoate [periplasm] | several | - | NRG857_01310 or NRG857_04245 or NRG857_06915 or NRG857_11240 | -
Acetoacetate transport via diffusion (extracellular to periplasm) | Acetoacetate [extracellular] <=> Acetoacetate [periplasm] | several | - | NRG857_01310 or NRG857_04245 or NRG857_06915 or NRG857_11240 | -
Acetaldehyde transport via diffusion (extracellular to periplasm) | Acetaldehyde [extracellular] <=> Acetaldehyde [periplasm] | several | - | NRG857_01310 or NRG857_04245 or NRG857_06915 or NRG857_11240 | -
N-acetyl-D-galactosamine 1-phosphate transport via diffusion (extracellular to periplasm) | N-Acetyl-D-galactosamine 1-phosphate [extracellular] <=> N-Acetyl-D-galactosamine 1-phosphate [periplasm] | several | - | NRG857_01310 or NRG857_04245 or NRG857_06915 or NRG857_11240 | -
N-acetyl-D-galactosamine transport via diffusion (extracellular to periplasm) | N-Acetyl-D-galactosamine [extracellular] <=> N-Acetyl-D-galactosamine [periplasm] | several | - | NRG857_01310 or NRG857_04245 or NRG857_06915 or NRG857_11240 | -
N-acetyl-D-glucosamine 1-phosphate transport via diffusion (extracellular to periplasm) | N-Acetyl-D-glucosamine 1-phosphate [extracellular] <=> N-Acetyl-D-glucosamine 1-phosphate [periplasm] | several | - | NRG857_01310 or NRG857_04245 or NRG857_06915 or NRG857_11240 | -
N-Acetyl-D-glucosamine transport via diffusion (extracellular to periplasm) | N-Acetyl-D-glucosamine [extracellular] <=> N-Acetyl-D-glucosamine [periplasm] | several | - | NRG857_01310 or NRG857_04245 or NRG857_06915 or NRG857_11240 | -
N-acetyl-D-mannosamine transport via diffusion (extracellular to periplasm) | N-Acetyl-D-mannosamine [extracellular] <=> N-Acetyl-D-mannosamine [periplasm] | several | - | NRG857_01310 or NRG857_04245 or NRG857_06915 or NRG857_11240 | -
N-acetylmuramate transport via diffusion (extracellular to periplasm) | N-Acetylmuramate [extracellular] => N-Acetylmuramate [periplasm] | several | - | NRG857_01310 or NRG857_04245 or NRG857_06915 or NRG857_11240 | -
O-Acetyl-L-serine transport via diffusion (extracellular to periplasm) | O-Acetyl-L-serine [extracellular] <=> O-Acetyl-L-serine [periplasm] | several | - | NRG857_06915 or NRG857_11240 or NRG857_01310 or NRG857_04245 | -
Acetate transport via diffusion (extracellular to periplasm) | Acetate [extracellular] <=> Acetate [periplasm] | several | - | NRG857_01310 or NRG857_04245 or NRG857_06915 or NRG857_11240 | -
Adenine transport via diffusion (extracellular to periplasm) | Adenine [extracellular] <=> Adenine [periplasm] | several | - | NRG857_01310 or NRG857_04245 or NRG857_06915 or NRG857_11240 | -
Agmatine transport via diffusion (extracellular to periplasm) | Agmatine [extracellular] <=> Agmatine [periplasm] | several | - | NRG857_01310 or NRG857_04245 or NRG857_06915 or NRG857_11240 | -
Alpha-ketoglutarate transport via diffusion (extracellular to periplasm) | 2-Oxoglutarate [extracellular] <=> 2-Oxoglutarate [periplasm] | several | - | NRG857_01310 or NRG857_04245 or NRG857_06915 or NRG857_11240 | -
D-alanyl-D-alanine (DalaDala) transport via diffusion (extracellular to periplasm) | D-Alanyl-D-alanine [extracellular] <=> D-Alanyl-D-alanine [periplasm] | several | - | NRG857_01310 or NRG857_04245 or NRG857_06915 or NRG857_11240 | -
L-alanine transport via diffusion (extracellular to periplasm) | L-Alanine [extracellular] <=> L-Alanine [periplasm] | several | - | NRG857_01310 or NRG857_04245 or NRG857_06915 or NRG857_11240 | -
Allantoin transport via diffusion (extracellular to periplasm) | Allantoin [extracellular] <=> Allantoin [periplasm] | several | - | NRG857_01310 or NRG857_04245 or NRG857_06915 or NRG857_11240 | -
Allose transport via diffusion (extracellular to periplasm) | D-Allose [extracellular] <=> D-Allose [periplasm] | several | - | NRG857_01310 or NRG857_04245 or NRG857_06915 or NRG857_11240 | -
AMP transport via diffusion (extracellular to periplasm) | AMP [extracellular] <=> AMP [periplasm] | several | - | NRG857_11240 or NRG857_04245 or NRG857_06915 or NRG857_01310 | -
GlcNAc-anhMurNAc transport via diffusion (extracellular to periplasm) | N-Acetyl-D-glucosamine(anhydrous)N-Acetylmuramic acid [extracellular] <=> N-Acetyl-D-glucosamine(anhydrous)N-Acetylmuramic acid [periplasm] | several | - | NRG857_01310 or NRG857_04245 or NRG857_06915 or NRG857_11240 | -
Arbutin transport via diffusion (extracellular to periplasm) | Arbutin [extracellular] => Arbutin [periplasm] | several | - | NRG857_11240 or NRG857_06915 or NRG857_01310 or NRG857_04245 | -
L-arabinose transport via diffusion (extracellular to periplasm) | L-Arabinose [extracellular] <=> L-Arabinose [periplasm] | several | - | NRG857_01310 or NRG857_04245 or NRG857_06915 or NRG857_11240 | -
L-arginine transport via diffusion (extracellular to periplasm) | L-Arginine [extracellular] <=> L-Arginine [periplasm] | several | - | NRG857_01310 or NRG857_04245 or NRG857_06915 or NRG857_11240 | -
L-ascorbate transport via diffusion (extracellular to periplasm) | L-Ascorbate [extracellular] <=> L-Ascorbate [periplasm] | several | - | NRG857_01310 or NRG857_04245 or NRG857_06915 or NRG857_11240 | -
L-asparagine transport via diffusion (extracellular to periplasm) | L-Asparagine [extracellular] <=> L-Asparagine [periplasm] | several | - | NRG857_01310 or NRG857_04245 or NRG857_06915 or NRG857_11240 | -
Arsenite transport via diffusion (extracellular to periplasm) | arsenite [extracellular] <=> arsenite [periplasm] | several | - | NRG857_01310 or NRG857_04245 or NRG857_06915 or NRG857_11240 | -
L-aspartate transport via diffusion (extracellular to periplasm) | L-Aspartate [extracellular] <=> L-Aspartate [periplasm] | several | - | NRG857_01310 or NRG857_04245 or NRG857_06915 or NRG857_11240 | -
Beta-alanine transport via diffusion (extracellular to periplasm) | beta-Alanine [extracellular] <=> beta-Alanine [periplasm] | several | - | NRG857_01310 or NRG857_04245 or NRG857_06915 or NRG857_11240 | -
Biotin transport via diffusion (extracellular to periplasm) | Biotin [extracellular] <=> Biotin [periplasm] | several | - | NRG857_11240 or NRG857_06915 or NRG857_01310 or NRG857_04245 | -
Butanesulfonate transport via diffusion (extracellular to periplasm) | butanesulfonate [extracellular] <=> butanesulfonate [periplasm] | several | - | NRG857_01310 or NRG857_04245 or NRG857_06915 or NRG857_11240 | -
Butyrate transport via diffusion (extracellular to periplasm) | Butyrate (n-C4:0) [extracellular] <=> Butyrate (n-C4:0) [periplasm] | several | - | NRG857_01310 or NRG857_04245 or NRG857_06915 or NRG857_11240 | -
Calcium (Ca+2) transport via diffusion (extracellular to periplasm) | Calcium [extracellular] <=> Calcium [periplasm] | several | 3.6.3.8 | NRG857_01310 or NRG857_04245 or NRG857_06915 or NRG857_11240 | -
Cadmium (Cd+2) transport via diffusion (extracellular to periplasm) | Cadmium [extracellular] <=> Cadmium [periplasm] | several | - | NRG857_01310 or NRG857_04245 or NRG857_06915 or NRG857_11240 | -
L-Cysteinylglycine transport via diffusion (extracellular to periplasm) | Cys-Gly [extracellular] <=> Cys-Gly [periplasm] | several | - | NRG857_01310 or NRG857_04245 or NRG857_06915 or NRG857_11240 | -
Choline transport via diffusion (extracellular to periplasm) | Choline [extracellular] <=> Choline [periplasm] | several | - | NRG857_01310 or NRG857_04245 or NRG857_06915 or NRG857_11240 | -
Chitobiose transport via diffusion (extracellular to periplasm) | N,N'-diacetylchitobiose [extracellular] <=> N,N'-diacetylchitobiose [periplasm] | several | - | NRG857_11240 or NRG857_04245 or NRG857_06915 or NRG857_01310 | -
Citrate transport via diffusion (extracellular to periplasm) | Citrate [extracellular] <=> Citrate [periplasm] | several | - | NRG857_01310 or NRG857_04245 or NRG857_06915 or NRG857_11240 | -
Chloride (Cl-1) transport via diffusion (extracellular to periplasm) | Chloride [extracellular] <=> Chloride [periplasm] | several | - | NRG857_01310 or NRG857_04245 or NRG857_06915 or NRG857_11240 | -
CMP transport via diffusion (extracellular to periplasm) | CMP [extracellular] <=> CMP [periplasm] | several | - | NRG857_01310 or NRG857_04245 or NRG857_06915 or NRG857_11240 | -
Chloramphenicol transport via diffusion (extracellular to periplasm) | Chloramphenicol [extracellular] <=> Chloramphenicol [periplasm] | several | - | NRG857_06915 or NRG857_11240 or NRG857_04245 or NRG857_01310 | -
CO2 transport via diffusion (extracellular to periplasm) | CO2 [extracellular] <=> CO2 [periplasm] | several | - | NRG857_01310 or NRG857_04245 or NRG857_06915 or NRG857_11240 | -
Cobalt (Co+2) transport via diffusion (extracellular to periplasm) | Co2+ [extracellular] <=> Co2+ [periplasm] | several | - | NRG857_01310 or NRG857_04245 or NRG857_06915 or NRG857_11240 | -
D-carnitine transport via diffusion (extracellular to periplasm) | D-Carnitine [extracellular] <=> D-Carnitine [periplasm] | several | - | NRG857_06915 or NRG857_11240 or NRG857_04245 or NRG857_01310 | -
L-carnitine transport via diffusion (extracellular to periplasm) | L-Carnitine [extracellular] <=> L-Carnitine [periplasm] | several | - | NRG857_01310 or NRG857_04245 or NRG857_06915 or NRG857_11240 | -
Cytosine transport via diffusion (extracellular to periplasm) | Cytosine [extracellular] <=> Cytosine [periplasm] | several | - | NRG857_01310 or NRG857_04245 or NRG857_06915 or NRG857_11240 | -
Copper (Cu+2) transport via diffusion (extracellular to periplasm) | Cu2+ [extracellular] <=> Cu2+ [periplasm] | several | - | NRG857_11240 or NRG857_01310 or NRG857_04245 or NRG857_06915 | -
Copper (Cu+1) transport via diffusion (extracellular to periplasm) | Cu+ [extracellular] <=> Cu+ [periplasm] | several | - | NRG857_01310 or NRG857_04245 or NRG857_06915 or NRG857_11240 | -
Cyanide transport via diffusion (extracellular to periplasm) | Hydrogen cyanide [extracellular] <=> Hydrogen cyanide [periplasm] | several | - | NRG857_01310 or NRG857_04245 or NRG857_06915 or NRG857_11240 | -
Cyanate transport via diffusion (extracellular to periplasm) | Cyanate [extracellular] <=> Cyanate [periplasm] | several | - | NRG857_01310 or NRG857_04245 or NRG857_06915 or NRG857_11240 | -
D-cysteine transport via diffusion (extracellular to periplasm) | D-Cysteine [extracellular] <=> D-Cysteine [periplasm] | several | - | NRG857_01310 or NRG857_04245 or NRG857_06915 or NRG857_11240 | -
L-cysteine transport via diffusion (extracellular to periplasm) | L-Cysteine [extracellular] <=> L-Cysteine [periplasm] | several | - | NRG857_01310 or NRG857_04245 or NRG857_06915 or NRG857_11240 | -
Cytidine transport via diffusion (extracellular to periplasm) | Cytidine [extracellular] <=> Cytidine [periplasm] | several | - | NRG857_01310 or NRG857_04245 or NRG857_06915 or NRG857_11240 | -
D-LACtex | D-Lactate [extracellular] <=> D-Lactate [periplasm] | several | - | NRG857_01310 or NRG857_04245 or NRG857_06915 or NRG857_11240 | -
D-Alanine transport via diffusion (extracellular to periplasm) | D-Alanine [extracellular] <=> D-Alanine [periplasm] | several | - | NRG857_01310 or NRG857_04245 or NRG857_06915 or NRG857_11240 | -
DAMP transport via diffusion (extracellular to periplasm) | dAMP [extracellular] <=> dAMP [periplasm] | several | - | NRG857_01310 or NRG857_04245 or NRG857_06915 or NRG857_11240 | -
1,5-Diaminopentane transport via diffusion (extracellular to periplasm) | 1,5-Diaminopentane [extracellular] <=> 1,5-Diaminopentane [periplasm] | several | - | NRG857_01310 or NRG857_04245 or NRG857_06915 or NRG857_11240 | -
Decanoate transport via diffusion (extracellular to periplasm) | Decanoate (n-C10:0) [extracellular] <=> Decanoate (n-C10:0) [periplasm] | several | - | NRG857_01310 or NRG857_04245 or NRG857_06915 or NRG857_11240 | -
DCMP transport via diffusion (extracellular to periplasm) | dCMP [extracellular] <=> dCMP [periplasm] | several | - | NRG857_01310 or NRG857_04245 or NRG857_06915 or NRG857_11240 | -
2-dehydro-3-deoxy-D-gluconate transport via diffusion (extracellular to periplasm) | 2-Dehydro-3-deoxy-D-gluconate [extracellular] <=> 2-Dehydro-3-deoxy-D-gluconate [periplasm] | several | - | NRG857_04245 or NRG857_06915 or NRG857_11240 or NRG857_01310 | -
DGMP transport via diffusion (extracellular to periplasm) | dGMP [extracellular] <=> dGMP [periplasm] | several | - | NRG857_01310 or NRG857_04245 or NRG857_06915 or NRG857_11240 | -
Deoxyguanosine transport via diffusion (extracellular to periplasm) | Deoxyguanosine [extracellular] <=> Deoxyguanosine [periplasm] | several | - | NRG857_01310 or NRG857_04245 or NRG857_06915 or NRG857_11240 | -
Dihydroxyacetone transport via diffusion (extracellular to periplasm) | Dihydroxyacetone [extracellular] <=> Dihydroxyacetone [periplasm] | several | - | NRG857_01310 or NRG857_04245 or NRG857_06915 or NRG857_11240 | -
DIMP transport via diffusion (extracellular to periplasm) | dIMP [extracellular] <=> dIMP [periplasm] | several | - | NRG857_01310 or NRG857_04245 or NRG857_06915 or NRG857_11240 | -
Deoxyinosine transport via diffusion (extracellular to periplasm) | Deoxyinosine [extracellular] <=> Deoxyinosine [periplasm] | several | - | NRG857_01310 or NRG857_04245 or NRG857_06915 or NRG857_11240 | -
Dimethyl sulfoxide transport via diffusion (extracellular to periplasm) | Dimethyl sulfoxide [extracellular] <=> Dimethyl sulfoxide [periplasm] | several | - | NRG857_01310 or NRG857_04245 or NRG857_06915 or NRG857_11240 | -
Dimethyl sulfide transport via diffusion (extracellular to periplasm) | Dimethyl sulfide [extracellular] <=> Dimethyl sulfide [periplasm] | several | - | NRG857_01310 or NRG857_04245 or NRG857_06915 or NRG857_11240 | -
Dopamine transport via diffusion (extracellular to periplasm) | Dopamine [extracellular] <=> Dopamine [periplasm] | several | - | NRG857_01310 or NRG857_04245 or NRG857_06915 or NRG857_11240 | -
Doxorubicin transport via diffusion (extracellular to periplasm) | doxorubicin [extracellular] <=> doxorubicin [periplasm] | several | - | NRG857_06915 or NRG857_11240 or NRG857_04245 or NRG857_01310 | -
D-serine transport via diffusion (extracellular to periplasm) | D-Serine [extracellular] <=> D-Serine [periplasm] | several | - | NRG857_01310 or NRG857_04245 or NRG857_06915 or NRG857_11240 | -
DTMP transport via diffusion (extracellular to periplasm) | dTMP [extracellular] <=> dTMP [periplasm] | several | - | NRG857_01310 or NRG857_04245 or NRG857_06915 or NRG857_11240 | -
DUMP transport via diffusion (extracellular to periplasm) | dUMP [extracellular] <=> dUMP [periplasm] | several | - | NRG857_01310 or NRG857_04245 or NRG857_06915 or NRG857_11240 | -
Ethanolamine transport via diffusion (extracellular) | Ethanolamine [extracellular] <=> Ethanolamine [periplasm] | several | - | NRG857_01310 or NRG857_04245 or NRG857_06915 or NRG857_11240 | -
Ethanesulfonate transport via diffusion (extracellular to periplasm) | ethanesulfonate [extracellular] <=> ethanesulfonate [periplasm] | several | - | NRG857_01310 or NRG857_04245 or NRG857_06915 or NRG857_11240 | -
Ethanol transport via diffusion (extracellular to periplasm) | Ethanol [extracellular] <=> Ethanol [periplasm] | several | - | NRG857_01310 or NRG857_04245 or NRG857_06915 or NRG857_11240 | -
Fructose 6-phosphate transport via diffusion (extracellular to periplasm) | D-Fructose 6-phosphate [extracellular] <=> D-Fructose 6-phosphate [periplasm] | several | - | NRG857_01310 or NRG857_04245 or NRG857_06915 or NRG857_11240 | -
Formaldehyde transport via diffusion (extracellular to periplasm) | Formaldehyde [extracellular] <=> Formaldehyde [periplasm] | several | - | NRG857_01310 or NRG857_04245 or NRG857_06915 or NRG857_11240 | -
Iron (II) transport via diffusion (extracellular to periplasm) | Fe2+ [extracellular] <=> Fe2+ [periplasm] | several | - | NRG857_01310 or NRG857_04245 or NRG857_06915 or NRG857_11240 | -
Iron (III) transport via diffusion (extracellular to periplasm) | Fe3+ [extracellular] <=> Fe3+ [periplasm] | several | - | NRG857_01310 or NRG857_04245 or NRG857_06915 or NRG857_11240 | -
Formate transport via diffusion (extracellular to periplasm) | Formate [extracellular] <=> Formate [periplasm] | several | - | NRG857_01310 or NRG857_04245 or NRG857_06915 or NRG857_11240 | -
Fructoselysine transporter via diffusion (extracellular) | fructoselysine [extracellular] <=> fructoselysine [periplasm] | several | - | NRG857_01310 or NRG857_04245 or NRG857_06915 or NRG857_11240 | -
D-fructuronate transport via diffusion (extracellular) | D-Fructuronate [extracellular] <=> D-Fructuronate [periplasm] | several | - | NRG857_01310 or NRG857_04245 or NRG857_06915 or NRG857_11240 | -
D-fructose transport via diffusion (extracellular to periplasm) | D-Fructose [extracellular] <=> D-Fructose [periplasm] | several | - | NRG857_01310 or NRG857_04245 or NRG857_06915 or NRG857_11240 | -
L-fucose transport via diffusion (extracellular to periplasm) | L-Fucose [extracellular] <=> L-Fucose [periplasm] | several | - | NRG857_01310 or NRG857_04245 or NRG857_06915 or NRG857_11240 | -
Fumarate transport via diffusion (extracellular to periplasm) | Fumarate [extracellular] <=> Fumarate [periplasm] | several | - | NRG857_01310 or NRG857_04245 or NRG857_06915 or NRG857_11240 | -
Fusidic acid transport via diffusion (extracellular to periplasm) | fusidic acid [extracellular] <=> fusidic acid [periplasm] | several | - | NRG857_06915 or NRG857_11240 or NRG857_04245 or NRG857_01310 | -
D-glucose 1-phosphate transport via diffusion | D-Glucose 1-phosphate [extracellular] <=> D-Glucose 1-phosphate [periplasm] | several | - | NRG857_01310 or NRG857_04245 or NRG857_06915 or NRG857_11240 | -
Glycero-3-phosphocholine transport via diffusion (extracellular to periplasm) | sn-Glycero-3-phosphocholine [extracellular] <=> sn-Glycero-3-phosphocholine [periplasm] | several | - | NRG857_01310 or NRG857_04245 or NRG857_06915 or NRG857_11240 | -
Glycero-3-phosphoethanolamine transport via diffusion (extracellular to periplasm) | sn-Glycero-3-phosphoethanolamine [extracellular] <=> sn-Glycero-3-phosphoethanolamine [periplasm] | several | - | NRG857_04245 or NRG857_06915 or NRG857_11240 or NRG857_01310 | -
Glycerophoglycerol transport via diffusion (extracellular to periplasm) | Glycerophosphoglycerol [extracellular] <=> Glycerophosphoglycerol [periplasm] | several | - | NRG857_01310 or NRG857_04245 or NRG857_06915 or NRG857_11240 | -
Glycero-3-phospho-1-inositol transport via diffusion (extracellular to periplasm) | sn-Glycero-3-phospho-1-inositol [extracellular] <=> sn-Glycero-3-phospho-1-inositol [periplasm] | several | - | NRG857_01310 or NRG857_04245 or NRG857_06915 or NRG857_11240 | -
Glycerophosphserine transport via diffusion (extracellular to periplasm) | Glycerophosphoserine [extracellular] <=> Glycerophosphoserine [periplasm] | several | - | NRG857_01310 or NRG857_04245 or NRG857_06915 or NRG857_11240 | -
Glucose 6-phosphate transport via diffusion (extracellular to periplasm) | D-Glucose 6-phosphate [extracellular] <=> D-Glucose 6-phosphate [periplasm] | several | - | NRG857_01310 or NRG857_04245 or NRG857_06915 or NRG857_11240 | -
D-galactose 1-phosphate transport via diffusion (extracellular to periplasm) | alpha-D-Galactose 1-phosphate [extracellular] <=> alpha-D-Galactose 1-phosphate [periplasm] | several | - | NRG857_01310 or NRG857_04245 or NRG857_06915 or NRG857_11240 | -
Beta D-galactose transport via diffusion (extracellular to periplasm) | beta D-Galactose [extracellular] <=> beta D-Galactose [periplasm] | several | - | NRG857_01310 or NRG857_04245 or NRG857_06915 or NRG857_11240 | -
L-galactonate transport via diffusion (extracellular to periplasm) | L-Galactonate [extracellular] <=> L-Galactonate [periplasm] | several | - | NRG857_11240 or NRG857_06915 or NRG857_04245 or NRG857_01310 | -
D-galactonate transport via diffusion (extracellular to periplasm) | D-Galactonate [extracellular] <=> D-Galactonate [periplasm] | several | - | NRG857_01310 or NRG857_04245 or NRG857_06915 or NRG857_11240 | -
D-galactarte transport via diffusion (extracellular to periplasm) | D-Galactarate [extracellular] <=> D-Galactarate [periplasm] | several | - | NRG857_01310 or NRG857_04245 or NRG857_06915 or NRG857_11240 | -
Galactitol transport via diffusion (extracellular to periplasm) | Galactitol [extracellular] <=> Galactitol [periplasm] | several | - | NRG857_01310 or NRG857_04245 or NRG857_06915 or NRG857_11240 | -
D-galacturonate transport via diffusion (extracellular to periplasm) | D-Galacturonate [extracellular] <=> D-Galacturonate [periplasm] | several | - | NRG857_01310 or NRG857_04245 or NRG857_06915 or NRG857_11240 | -
D-galactose transport via diffusion (extracellular to periplasm) | D-Galactose [extracellular] <=> D-Galactose [periplasm] | several | - | NRG857_01310 or NRG857_04245 or NRG857_06915 or NRG857_11240 | -
D-glucosamine 6-phosphate transport via diffusion (extracellular to periplasm) | D-Glucosamine 6-phosphate [extracellular] <=> D-Glucosamine 6-phosphate [periplasm] | several | - | NRG857_01310 or NRG857_04245 or NRG857_06915 or NRG857_11240 | -
D-glucosamine transport via diffusion (extracellular to periplasm) | D-Glucosamine [extracellular] <=> D-Glucosamine [periplasm] | several | - | NRG857_01310 or NRG857_04245 or NRG857_06915 or NRG857_11240 | -
Gamma-butyrobetaine transport via diffusion (extracellular to periplasm) | gamma-butyrobetaine [extracellular] <=> gamma-butyrobetaine [periplasm] | several | - | NRG857_01310 or NRG857_04245 or NRG857_06915 or NRG857_11240 | -
GDP transport via diffusion (extracellular to periplasm) | GDP [extracellular] <=> GDP [periplasm] | several | - | NRG857_06915 or NRG857_11240 or NRG857_04245 or NRG857_01310 | -
D-gluconate transport via diffusion (extracellular to periplasm) | D-Gluconate [extracellular] <=> D-Gluconate [periplasm] | several | - | NRG857_01310 or NRG857_04245 or NRG857_06915 or NRG857_11240 | -
D-glucarate transport via diffusion (extracellular to periplasm) | D-Glucarate [extracellular] <=> D-Glucarate [periplasm] | several | - | NRG857_01310 or NRG857_04245 or NRG857_06915 or NRG857_11240 | -
D-glucuronate 1-phosphate transport via diffusion (extracellular to periplasm) | D-Glucuronate 1-phosphate [extracellular] <=> D-Glucuronate 1-phosphate [periplasm] | several | - | NRG857_01310 or NRG857_04245 or NRG857_06915 or NRG857_11240 | -
D-glucuronat transport via diffusion (extracellular to periplasm) | D-Glucuronate [extracellular] <=> D-Glucuronate [periplasm] | several | - | NRG857_01310 or NRG857_04245 or NRG857_06915 or NRG857_11240 | -
Glucose transport via diffusion (extracellular to periplasm) | D-Glucose [extracellular] <=> D-Glucose [periplasm] | several | - | NRG857_01310 or NRG857_04245 or NRG857_06915 or NRG857_11240 | -
L-glutamine transport via diffusion (extracellular to periplasm) | L-Glutamine [extracellular] <=> L-Glutamine [periplasm] | several | - | NRG857_01310 or NRG857_04245 or NRG857_06915 or NRG857_11240 | -
L-glutamate transport via diffusion (extracellular to periplasm) | L-Glutamate [extracellular] <=> L-Glutamate [periplasm] | several | - | NRG857_01310 or NRG857_04245 or NRG857_06915 or NRG857_11240 | -
Glyceraldehyde transport via diffusion (extracellular to periplasm) | D-Glyceraldehyde [extracellular] <=> D-Glyceraldehyde [periplasm] | several | - | NRG857_01310 or NRG857_04245 or NRG857_06915 or NRG857_11240 | -
Glycine betaine transport via diffusion (extracellular to periplasm) | Glycine betaine [extracellular] <=> Glycine betaine [periplasm] | several | - | NRG857_01310 or NRG857_04245 or NRG857_06915 or NRG857_11240 | -
Glycerol-2-phosphate transport via diffusion (extracellular to periplasm) | Glycerol 2-phosphate [extracellular] <=> Glycerol 2-phosphate [periplasm] | several | - | NRG857_11240 or NRG857_01310 or NRG857_04245 or NRG857_06915 | -